Organism: [Clostridium] citroniae WAL-17108
Category: Metabolite Pathway / Metabolic
Propagated by homology from SMP0002102

## Description
The acetate biosynthesis starts with acetyl-CoA reacting with phosphate through a phosphate acetyltransferase resulting in the release of a coenzyme A and an acetyl phosphate. The latter compound in turn reacts with ADP through an acetate kinase resulting in the release of an ATP and an acetate. The acetate reacts with ATP and coenzyme A through an acetyl-CoA synthase resulting in the release of a diphosphate, an AMP and an acetyl-CoA. Acetyl-CoA can be biosynthesized by acetoacetate reacting with an acetyl-CoA through an acetoacetyl-CoA transferase resulting in the release of an acetate and an acetoacetyl-CoA. The acetoacetyl-CoA reacts with an acetyl-CoA acetyltransferase resulting in the release of an coenzyme A and 2 acetyl-CoA

Pathway: Acetate Metabolism (SMP0355448)